formaldehyde oxidation VII (THF pathway) in an organism or community that the file does not name
Subsystem of output_pathwaytools_HS (PaulineGHG/aucomana), a genome-scale metabolic model of an organism or community that the file does not name. It holds 4 reactions and 2 genes.

1. formyltetrahydrofolate deformylase
   an N10-formyltetrahydrofolate + H2O => a tetrahydrofolate + formate + H+  (cytosol)
   Genes: EcHS_A1340

2. formaldehyde thf binding
   formaldehyde + a tetrahydrofolate => a 5,10-methylenetetrahydrofolate + H2O  (cytosol)

3. methylenetetrahydrofolate dehydrogenase/methenyltetrahydrofolate cyclohydrolase
   a 5,10-methylenetetrahydrofolate + NADP+ <=> a 5,10-methenyltetrahydrofolate + NADPH  (cytosol)
   Genes: EcHS_A0603

4. methylenetetrahydrofolate dehydrogenase/methenyltetrahydrofolate cyclohydrolase
   a 5,10-methenyltetrahydrofolate + H2O <=> an N10-formyltetrahydrofolate + H+  (cytosol)
   Genes: EcHS_A0603

Genes: EcHS_A1340, EcHS_A0603